Pathway: Biosynthesis of cofactors - Agrobacterium pusense IRBG74 (part 1 of 2)
KEGG pathway rir01240
Organism: Agrobacterium pusense IRBG74 (Prokaryotes > Bacteria > Alphaproteobacteria > Agrobacterium)
Derived from the reference map by orthology, which does not show that the pathway is active here.
Only part of this genome's gene assignments is listed here.
Class: Pathway map

## Pyrimidine ribonucleotide biosynthesis, UMP => UDP/UTP,CDP/CTP (module M00052, complete in this genome)
Step 1: UMP <=> UDP. ATP + UMP <=> ADP + UDP (R00158, EC 2.7.4.22). Catalysed by uridylate kinase: pyrH (BN877_I1362).
Step 2: UDP <=> UTP. ATP + UDP <=> ADP + UTP (R00156, EC 2.7.4.6). Catalysed by nucleoside-diphosphate kinase: ndk (BN877_I1111).
Step 3: UTP => CTP. ATP + UTP + Ammonia <=> ADP + Orthophosphate + CTP (R00571, EC 6.3.4.2). Catalysed by CTP synthase: pyrG (BN877_I1587). Alternatively: ATP + UTP + L-Glutamine + H2O <=> ADP + Orthophosphate + CTP + L-Glutamate (R00573, EC 6.3.4.2). Catalysed by CTP synthase: pyrG.
Step 4: CTP <=> CDP. ATP + CDP <=> ADP + CTP (R00570, EC 2.7.4.6). Catalysed by nucleoside-diphosphate kinase: ndk.

## NAD biosynthesis, aspartate => quinolinate => NAD (module M00115, complete in this genome)
Step 1: L-Aspartate => Iminoaspartate. L-Aspartate + Oxygen <=> Iminoaspartate + Hydrogen peroxide (R00481, EC 1.4.3.16). Catalysed by L-aspartate oxidase: nadB (BN877_II1226).
Step 2: Iminoaspartate => Quinolinate. Quinolinate + 2 H2O + Orthophosphate <=> Iminoaspartate + Glycerone phosphate (R04292, EC 2.5.1.72). Catalysed by quinolinate synthase: nadA (BN877_II1227).
Step 3: Quinolinate => Nicotinate D-ribonucleotide. Nicotinate D-ribonucleotide + Diphosphate + CO2 <=> Quinolinate + 5-Phospho-alpha-D-ribose 1-diphosphate (R03348, EC 2.4.2.19). Catalysed by nicotinate-nucleotide pyrophosphorylase (carboxylating): nadC (BN877_II1225).
Step 4: Nicotinate D-ribonucleotide => Deamino-NAD+. ATP + Nicotinate D-ribonucleotide <=> Diphosphate + Deamino-NAD+ (R03005, EC 2.7.7.18). Catalysed by nicotinate-nucleotide adenylyltransferase: BN877_I2865.
Step 5: Deamino-NAD+ => NAD+. ATP + Deamino-NAD+ + Ammonia <=> AMP + Diphosphate + NAD+ (R00189, EC 6.3.1.5). Catalysed by NAD+ synthase: BN877_I1617.

## Coenzyme A biosynthesis, pantothenate => CoA (module M00120, complete in this genome)
Step 1: Pantothenate => D-4'-Phosphopantothenate. ATP + Pantothenate <=> ADP + D-4'-Phosphopantothenate (R03018, EC 2.7.1.33). Catalysed by type I pantothenate kinase: coaA (BN877_I0039).
Step 2: D-4'-Phosphopantothenate => (R)-4'-Phosphopantothenoyl-L-cysteine. CTP + D-4'-Phosphopantothenate + L-Cysteine <=> CMP + Diphosphate + (R)-4'-Phosphopantothenoyl-L-cysteine (R04231, EC 6.3.2.5). Catalysed by phosphopantothenoylcysteine decarboxylase / phosphopantothenate---cysteine ligase: coaBC (BN877_I0316).
Step 3: (R)-4'-Phosphopantothenoyl-L-cysteine => Pantetheine 4'-phosphate. (R)-4'-Phosphopantothenoyl-L-cysteine <=> Pantetheine 4'-phosphate + CO2 (R03269, EC 4.1.1.36). Catalysed by phosphopantothenoylcysteine decarboxylase / phosphopantothenate---cysteine ligase: coaBC.
Step 4: Pantetheine 4'-phosphate => Dephospho-CoA. ATP + Pantetheine 4'-phosphate <=> Diphosphate + Dephospho-CoA (R03035, EC 2.7.7.3). Catalysed by pantetheine-phosphate adenylyltransferase: kdtB (BN877_I1643).
Step 5: Dephospho-CoA => CoA. ATP + Dephospho-CoA <=> ADP + CoA (R00130, EC 2.7.1.24). Catalysed by dephospho-CoA kinase: coaE (BN877_I0004).

## Biotin biosynthesis, pimeloyl-ACP/CoA => biotin (module M00123, complete in this genome)
Step 1: Pimeloyl-[acyl-carrier protein] => 8-Amino-7-oxononanoate. Pimeloyl-[acyl-carrier protein] + L-Alanine <=> 8-Amino-7-oxononanoate + Acyl-carrier protein + CO2 (R10124, EC 2.3.1.47). Catalysed by 8-amino-7-oxononanoate synthase: bioF (BN877_II1127).
Step 2: New starting compound: Pimeloyl-CoA => 8-Amino-7-oxononanoate. Pimeloyl-CoA + L-Alanine <=> 8-Amino-7-oxononanoate + CoA + CO2 (R03210, EC 2.3.1.47). Catalysed by 8-amino-7-oxononanoate synthase: bioF.
Step 3: 8-Amino-7-oxononanoate => 7,8-Diaminononanoate. S-Adenosyl-L-methionine + 8-Amino-7-oxononanoate <=> S-Adenosyl-4-methylthio-2-oxobutanoate + 7,8-Diaminononanoate (R03231, EC 2.6.1.62). Catalysed by adenosylmethionine---8-amino-7-oxononanoate aminotransferase: bioA (BN877_II1129).
Step 4: 7,8-Diaminononanoate => Dethiobiotin. ATP + 7,8-Diaminononanoate + CO2 <=> ADP + Orthophosphate + Dethiobiotin (R03182, EC 6.3.3.3). Catalysed by dethiobiotin synthetase: bioD (BN877_II1128).
Step 5: Dethiobiotin => Biotin. Dethiobiotin + Sulfur donor + 2 S-Adenosyl-L-methionine + 2 e- + 2 H+ <=> Biotin + 2 L-Methionine + 2 5'-Deoxyadenosine (R01078, EC 2.8.1.6). Catalysed by biotin synthase: bioB (BN877_II1126).

## Molybdenum cofactor biosynthesis, GTP => molybdenum cofactor (module M00880, complete in this genome)
Step 1: GTP => (8S)-3',8-Cyclo-7,8-dihydroguanosine 5'-triphosphate. GTP + S-Adenosyl-L-methionine + Reduced acceptor <=> (8S)-3',8-Cyclo-7,8-dihydroguanosine 5'-triphosphate + 5'-Deoxyadenosine + L-Methionine + Acceptor (R09394, EC 4.1.99.22). Catalysed by GTP 3',8-cyclase: moaA (BN877_I1655).
Step 2: (8S)-3',8-Cyclo-7,8-dihydroguanosine 5'-triphosphate => Precursor Z. (8S)-3',8-Cyclo-7,8-dihydroguanosine 5'-triphosphate + H2O <=> Precursor Z + Diphosphate (R11372, EC 4.6.1.17). Catalysed by cyclic pyranopterin monophosphate synthase: moaC (BN877_I1649).
Step 3: Precursor Z => Molybdopterin. Precursor Z + 2 Thiocarboxy-[sulfur-carrier protein] <=> Molybdopterin + 2 Sulfur-carrier protein (R09395, EC 2.8.1.12). Catalysed by molybdopterin synthase catalytic subunit: moaE (BN877_I1116).
Step 4: Molybdopterin => Adenylated molybdopterin. ATP + Molybdopterin <=> Diphosphate + Adenylated molybdopterin (R09726, EC 2.7.7.75). Catalysed by molybdopterin adenylyltransferase: moaB (BN877_I0598).
Step 5: Adenylated molybdopterin => Molybdoenzyme molybdenum cofactor. Adenylated molybdopterin + Molybdate <=> Molybdoenzyme molybdenum cofactor + AMP + H2O (R09735, EC 2.10.1.1). Catalysed by molybdopterin molybdotransferase: BN877_I1650.

## Adenine ribonucleotide biosynthesis, IMP => ADP,ATP (module M00049, complete in this genome)
Step 1: IMP => N6-(1,2-Dicarboxyethyl)-AMP. GTP + IMP + L-Aspartate <=> GDP + Orthophosphate + N6-(1,2-Dicarboxyethyl)-AMP (R01135, EC 6.3.4.4). Catalysed by adenylosuccinate synthase: purA (BN877_I2525).
Step 2: N6-(1,2-Dicarboxyethyl)-AMP => AMP. N6-(1,2-Dicarboxyethyl)-AMP <=> Fumarate + AMP (R01083, EC 4.3.2.2). Catalysed by adenylosuccinate lyase: purB (BN877_I1948).
Step 3: AMP => ADP. ATP + AMP <=> 2 ADP (R00127, EC 2.7.4.3). Catalysed by adenylate kinase: adk (BN877_I2025).
Step 4: ADP => ATP. ATP + NDP <=> ADP + Nucleoside triphosphate (R00331, EC 2.7.4.6). Catalysed by nucleoside-diphosphate kinase: ndk.

## Lipoic acid biosynthesis, plants and bacteria, octanoyl-ACP => dihydrolipoyl-E2/H (module M00881, complete in this genome)
Step 1: Octanoyl-[acp] => [Lipoyl-carrier protein E2]-N6-octanoyl-L-lysine. Octanoyl-[acp] + Lipoyl-carrier protein E2 <=> [Lipoyl-carrier protein E2]-N6-octanoyl-L-lysine + Acyl-carrier protein (R12427, EC 2.3.1.181). Catalysed by lipoyl(octanoyl) transferase: lipB (BN877_I1526).
Step 2: [Lipoyl-carrier protein E2]-N6-octanoyl-L-lysine => Enzyme N6-(dihydrolipoyl)lysine. [Lipoyl-carrier protein E2]-N6-octanoyl-L-lysine + [Fe-S] cluster scaffold protein carrying a [4Fe-4S]2+ cluster + 2 S-Adenosyl-L-methionine + 2 Reduced [2Fe-2S] ferredoxin + 8 H+ <=> Enzyme N6-(dihydrolipoyl)lysine + [Fe-S] cluster scaffold protein + 2 Hydrogen sulfide + 4 Fe2+ + 2 L-Methionine + 2 5'-Deoxyadenosine + 2 Oxidized [2Fe-2S] ferredoxin (R12423, EC 2.8.1.8). Catalysed by lipoyl synthase: lipA (BN877_I1394).
Step 3: From the substrate of step 1: Octanoyl-[acp] => [Glycine cleavage system H]-N6-octanoyl-L-lysine. Octanoyl-[acp] + Glycine cleavage system H <=> [Glycine cleavage system H]-N6-octanoyl-L-lysine + Acyl-carrier protein (R12428, EC 2.3.1.181). Catalysed by lipoyl(octanoyl) transferase: lipB.
Step 4: [Glycine cleavage system H]-N6-octanoyl-L-lysine => Dihydrolipoylprotein. [Glycine cleavage system H]-N6-octanoyl-L-lysine + [Fe-S] cluster scaffold protein carrying a [4Fe-4S]2+ cluster + 2 S-Adenosyl-L-methionine + 2 Reduced [2Fe-2S] ferredoxin + 8 H+ <=> Dihydrolipoylprotein + [Fe-S] cluster scaffold protein + 2 Hydrogen sulfide + 4 Fe2+ + 2 L-Methionine + 2 5'-Deoxyadenosine + 2 Oxidized [2Fe-2S] ferredoxin (R12424, EC 2.8.1.8). Catalysed by lipoyl synthase: lipA.

## Glutathione biosynthesis, glutamate => glutathione (module M00118, complete in this genome)
Step 1: L-Glutamate => gamma-L-Glutamyl-L-cysteine. ATP + L-Glutamate + L-Cysteine <=> ADP + Orthophosphate + gamma-L-Glutamyl-L-cysteine (R00894, EC 6.3.2.2). Catalysed by glutamate---cysteine ligase: gshA (BN877_I0626).
Step 2: gamma-L-Glutamyl-L-cysteine => Glutathione. ATP + gamma-L-Glutamyl-L-cysteine + Glycine <=> ADP + Orthophosphate + Glutathione (R00497, EC 6.3.2.3). Catalysed by glutathione synthase: gshB (BN877_I0310), BN877_II1278.

## Cobalamin biosynthesis, anaerobic, uroporphyrinogen III => sirohydrochlorin => cobyrinate a,c-diamide (module M00924, partly present)
Step 1: Uroporphyrinogen III => Precorrin 2. 2 S-Adenosyl-L-methionine + Uroporphyrinogen III <=> 2 S-Adenosyl-L-homocysteine + Precorrin 2 (R03194, EC 2.1.1.107). Catalysed by uroporphyrin-III C-methyltransferase / precorrin-2 dehydrogenase / sirohydrochlorin ferrochelatase: cysG1 (BN877_I1505), cysG2 (BN877_II1000); uroporphyrin-III C-methyltransferase: cobA (BN877_I2882).
Step 2: Precorrin 2 => Sirohydrochlorin. Precorrin 2 + NAD+ <=> Sirohydrochlorin + NADH + H+ (R03947, EC 1.3.1.76). Catalysed by uroporphyrin-III C-methyltransferase / precorrin-2 dehydrogenase / sirohydrochlorin ferrochelatase: cysG1, cysG2.
Step 3: Sirohydrochlorin => Cobalt-sirohydrochlorin. Reaction R05807.
Step 4: Cobalt-sirohydrochlorin => Cobalt-factor III. Cobalt-sirohydrochlorin + S-Adenosyl-L-methionine <=> Cobalt-factor III + S-Adenosyl-L-homocysteine (R05808, EC 2.1.1.151). Catalysed by precorrin-2/cobalt-factor-2 C20-methyltransferase: cobI (BN877_I2889).
Step 5: Cobalt-factor III => Cobalt-precorrin 4. S-Adenosyl-L-methionine + Cobalt-factor III + Reduced acceptor <=> S-Adenosyl-L-homocysteine + Cobalt-precorrin 4 + Acceptor (R11580, EC 2.1.1.272). Catalysed by precorrin-3B C17-methyltransferase / cobalt-factor III methyltransferase: cobJ (BN877_I2888).
Step 6: Cobalt-precorrin 4 => Cobalt-precorrin 5A. Cobalt-precorrin 4 + S-Adenosyl-L-methionine <=> Cobalt-precorrin 5A + S-Adenosyl-L-homocysteine (R05810, EC 2.1.1.271). Catalysed by precorrin-4/cobalt-precorrin-4 C11-methyltransferase: cobM (BN877_I2884).
Step 7: Cobalt-precorrin 5A => Cobalt-precorrin 5B. Cobalt-precorrin 5A + H2O <=> Cobalt-precorrin 5B + Acetaldehyde (R07772, EC 3.7.1.12). Catalysed by cobalt-precorrin 5A hydrolase: cbiG (BN877_I2885).
Step 8: Cobalt-precorrin 5B => Cobalt-precorrin 6. Cobalt-precorrin 5B + S-Adenosyl-L-methionine <=> Cobalt-precorrin 6 + S-Adenosyl-L-homocysteine (R07773, EC 2.1.1.195). Catalysed by cobalt-precorrin-5B (C1)-methyltransferase: cbiD (BN877_I2883).
Step 9: Cobalt-precorrin 6 => Cobalt-dihydro-precorrin 6. Cobalt-precorrin 6 + NADH + H+ <=> Cobalt-dihydro-precorrin 6 + NAD+ (R05812, EC 1.3.1.106). Catalysed by precorrin-6A/cobalt-precorrin-6A reductase: cobK (BN877_I2887).
Step 10: Cobalt-dihydro-precorrin 6 => Cobalt-precorrin 7. Cobalt-dihydro-precorrin 6 + S-Adenosyl-L-methionine <=> Cobalt-precorrin 7 + S-Adenosyl-L-homocysteine + CO2 (R07774, EC 2.1.1.196). Catalysed by precorrin-6B C5,15-methyltransferase / cobalt-precorrin-6B C5,C15-methyltransferase: cobL (BN877_I2886).
Step 11: Cobalt-precorrin 7 => Cobalt-precorrin 8. Cobalt-precorrin 7 + S-Adenosyl-L-methionine <=> Cobalt-precorrin 8 + S-Adenosyl-L-homocysteine (R07775, EC 2.1.1.289). Catalysed by precorrin-6B C5,15-methyltransferase / cobalt-precorrin-6B C5,C15-methyltransferase: cobL.
Step 12: Cobalt-precorrin 8 <=> Cobyrinate (R05814, EC 5.4.99.60). Catalysed by precorrin-8X/cobalt-precorrin-8 methylmutase: cobH (BN877_I2890).
Step 13: Cobyrinate => Cob(II)yrinate a,c diamide. Cobyrinate + 2 L-Glutamine + 2 ATP + 2 H2O <=> Cob(II)yrinate a,c diamide + 2 L-Glutamate + 2 ADP + 2 Orthophosphate (R05815, EC 6.3.5.11). Catalysed by cobyrinic acid a,c-diamide synthase: cobB (BN877_I2881).

## Cobalamin biosynthesis, aerobic, uroporphyrinogen III => precorrin 2 => cobyrinate a,c-diamide (module M00925, partly present)
Step 1: Uroporphyrinogen III => Precorrin 2. Reaction R03194 (cysG1, cysG2, cobA), as in step 1 of module M00924.
Step 2: Precorrin 2 => Precorrin 3A. S-Adenosyl-L-methionine + Precorrin 2 <=> S-Adenosyl-L-homocysteine + Precorrin 3A + H+ (R03948, EC 2.1.1.130). Catalysed by precorrin-2/cobalt-factor-2 C20-methyltransferase: cobI.
Step 3: Precorrin 3A => Precorrin 3B. Precorrin 3A + Oxygen + NADH + H+ <=> Precorrin 3B + NAD+ + H2O (R05217, EC 1.14.13.83). Catalysed by precorrin-3B synthase: cobG (BN877_I2891).
Step 4: Precorrin 3B => Precorrin 4. S-Adenosyl-L-methionine + Precorrin 3B <=> S-Adenosyl-L-homocysteine + Precorrin 4 (R05180, EC 2.1.1.131). Catalysed by precorrin-3B C17-methyltransferase / cobalt-factor III methyltransferase: cobJ.
Step 5: Precorrin 4 => Precorrin 5. S-Adenosyl-L-methionine + Precorrin 4 <=> S-Adenosyl-L-homocysteine + Precorrin 5 (R05181, EC 2.1.1.133). Catalysed by precorrin-4/cobalt-precorrin-4 C11-methyltransferase: cobM.
Step 6: Precorrin 5 => Precorrin 6X. Reaction R05219.
Step 7: Precorrin 6X => Precorrin 6Y. Precorrin 6Y + NADP+ <=> Precorrin 6X + NADPH + H+ (R05150, EC 1.3.1.54). Catalysed by precorrin-6A/cobalt-precorrin-6A reductase: cobK.
Step 8: Precorrin 6Y => Precorrin 8X. 2 S-Adenosyl-L-methionine + Precorrin 6Y <=> 2 S-Adenosyl-L-homocysteine + Precorrin 8X + CO2 (R05149, EC 2.1.1.132). Catalysed by precorrin-6B C5,15-methyltransferase / cobalt-precorrin-6B C5,C15-methyltransferase: cobL.
Step 9: Precorrin 8X <=> Hydrogenobyrinate (R05177, EC 5.4.99.61). Catalysed by precorrin-8X/cobalt-precorrin-8 methylmutase: cobH.
Step 10: Hydrogenobyrinate => Hydrogenobyrinate a,c diamide. Hydrogenobyrinate + 2 L-Glutamine + 2 ATP + 2 H2O <=> Hydrogenobyrinate a,c diamide + 2 Orthophosphate + 2 L-Glutamate + 2 ADP (R05224, EC 6.3.5.9). Catalysed by cobyrinic acid a,c-diamide synthase: cobB.
Step 11: Hydrogenobyrinate a,c diamide => Cob(II)yrinate a,c diamide. Hydrogenobyrinate a,c diamide + Cobalt ion + ATP + H2O <=> Cob(II)yrinate a,c diamide + Orthophosphate + ADP + H+ (R05227, EC 6.6.1.2). Catalysed by cobaltochelatase CobN: cobN (BN877_I2892); cobaltochelatase CobS: cobS (BN877_II0628); cobaltochelatase CobT: cobT (BN877_II0627).

## Heme biosynthesis, plants and bacteria, glutamate => heme (module M00121, partly present)
Step 1: L-Glutamate => L-Glutamyl-tRNA(Glu). tRNA(Glu) + L-Glutamate + ATP <=> L-Glutamyl-tRNA(Glu) + Diphosphate + AMP (R05578, EC 6.1.1.17). Catalysed by glutamyl-tRNA synthetase: gltX (BN877_II0277).
Step 2: L-Glutamyl-tRNA(Glu) => (S)-4-Amino-5-oxopentanoate. Reaction R04109.
Step 3: (S)-4-Amino-5-oxopentanoate => 5-Aminolevulinate. Reaction R02272.
Step 4: 5-Aminolevulinate => Porphobilinogen. 2 5-Aminolevulinate <=> Porphobilinogen + 2 H2O (R00036, EC 4.2.1.24). Catalysed by porphobilinogen synthase: hemB (BN877_I1154).
Step 5: Porphobilinogen => Hydroxymethylbilane. 4 Porphobilinogen + H2O <=> Hydroxymethylbilane + 4 Ammonia (R00084, EC 2.5.1.61). Catalysed by hydroxymethylbilane synthase: hemC (BN877_I2736).
Step 6: Hydroxymethylbilane => Uroporphyrinogen III. Hydroxymethylbilane <=> Uroporphyrinogen III + H2O (R03165, EC 4.2.1.75). Catalysed by uroporphyrinogen-III synthase: hemD (BN877_I2737).
Step 7: Uroporphyrinogen III => Coproporphyrinogen III. Uroporphyrinogen III <=> Coproporphyrinogen III + 4 CO2 (R03197, EC 4.1.1.37). Catalysed by uroporphyrinogen decarboxylase: hemE (BN877_I2924).
Step 8: Coproporphyrinogen III => Protoporphyrinogen IX. Coproporphyrinogen III + Oxygen <=> Protoporphyrinogen IX + 2 CO2 + 2 H2O (R03220, EC 1.3.3.3). Catalysed by coproporphyrinogen III oxidase: hemF (BN877_I2324). Alternatively: Coproporphyrinogen III + 2 S-Adenosyl-L-methionine <=> Protoporphyrinogen IX + 2 CO2 + 2 L-Methionine + 2 5'-Deoxyadenosine (R06895, EC 1.3.98.3). Catalysed by oxygen-independent coproporphyrinogen III oxidase: hemN (BN877_I1566).
Step 9: Protoporphyrinogen IX => Protoporphyrin. Protoporphyrinogen IX + 3 Acceptor <=> Protoporphyrin + 3 Reduced acceptor (R12605, EC 1.3.99.-). Catalysed by protoporphyrinogen IX oxidase: BN877_II0836.
Step 10: Protoporphyrin => Heme. Protoporphyrin + Fe2+ <=> Heme + 2 H+ (R00310, EC 4.98.1.1). Catalysed by protoporphyrin/coproporphyrin ferrochelatase: hemH (BN877_II0724).

## Cobalamin biosynthesis, cobyrinate a,c-diamide => cobalamin (module M00122, partly present)
Step 1: Cob(II)yrinate a,c diamide => Adenosyl cobyrinate a,c diamide. 2 ATP + 2 Cob(II)yrinate a,c diamide + [Reduced NADPH---hemoprotein reductase] <=> 2 Triphosphate + 2 Adenosyl cobyrinate a,c diamide + [Oxidized NADPH---hemoprotein reductase] (R12184, EC 2.5.1.17). Catalysed by cob(I)alamin adenosyltransferase: pduO (BN877_II0596); cob(I)alamin adenosyltransferase: cobO (BN877_I2895).
Step 2: Adenosyl cobyrinate a,c diamide => Adenosyl cobyrinate hexaamide. Adenosyl cobyrinate a,c diamide + 4 L-Glutamine + 4 ATP + 4 H2O <=> Adenosyl cobyrinate hexaamide + 4 L-Glutamate + 4 Orthophosphate + 4 ADP (R05225, EC 6.3.5.10). Catalysed by adenosylcobyric acid synthase: cobQ (BN877_I2896).
Step 3: Adenosyl cobyrinate hexaamide => Adenosyl cobinamide. ATP + Adenosyl cobyrinate hexaamide + (R)-1-Aminopropan-2-ol <=> ADP + Orthophosphate + Adenosyl cobinamide (R07302, EC 6.3.1.10). Catalysed by cobalamin biosynthesis protein CobC: cobC (BN877_I2898); adenosylcobinamide-phosphate synthase: cobD (BN877_I2897).
Step 4: Adenosyl cobinamide => Adenosyl cobinamide phosphate. Adenosyl cobinamide + ATP <=> Adenosyl cobinamide phosphate + ADP (R05221, EC 2.7.1.156). Catalysed by adenosylcobinamide kinase / adenosylcobinamide-phosphate guanylyltransferase: cobP (BN877_I1513). Alternatively: Adenosyl cobinamide + GTP <=> Adenosyl cobinamide phosphate + GDP (R06558, EC 2.7.1.156). Catalysed by adenosylcobinamide kinase / adenosylcobinamide-phosphate guanylyltransferase: cobP.
- Alternative to steps 3-4: Adenosyl cobyrinate hexaamide => Adenosyl cobinamide phosphate. Adenosyl cobyrinate hexaamide + D-1-Aminopropan-2-ol O-phosphate + ATP <=> Adenosyl cobinamide phosphate + ADP + Orthophosphate (R06529, EC 6.3.1.10). Catalysed by cobalamin biosynthesis protein CobC: cobC; adenosylcobinamide-phosphate synthase: cobD.
Step 5: Adenosyl cobinamide phosphate => Adenosine-GDP-cobinamide. Adenosyl cobinamide phosphate + GTP <=> Adenosine-GDP-cobinamide + Diphosphate (R05222, EC 2.7.7.62). Catalysed by adenosylcobinamide kinase / adenosylcobinamide-phosphate guanylyltransferase: cobP.
Step 6: New starting compound: Dimethylbenzimidazole => N1-(5-Phospho-alpha-D-ribosyl)-5,6-dimethylbenzimidazole. Nicotinate D-ribonucleotide + Dimethylbenzimidazole <=> Nicotinate + N1-(5-Phospho-alpha-D-ribosyl)-5,6-dimethylbenzimidazole + H+ (R04148, EC 2.4.2.21). Catalysed by nicotinate-nucleotide--dimethylbenzimidazole phosphoribosyltransferase: cobU (BN877_I2001).
Step 7: N1-(5-Phospho-alpha-D-ribosyl)-5,6-dimethylbenzimidazole => alpha-Ribazole. Reaction R04594.
Step 8: Adenosine-GDP-cobinamide + alpha-Ribazole => Cobamide coenzyme. Cobamide coenzyme + GMP <=> Adenosine-GDP-cobinamide + alpha-Ribazole (R05223, EC 2.7.8.26). Catalysed by adenosylcobinamide-GDP ribazoletransferase: cobV (BN877_I2002).

## Riboflavin biosynthesis, plants and bacteria, GTP => riboflavin/FMN/FAD (module M00125, partly present)
Step 1: GTP => 2,5-Diamino-6-(5-phospho-D-ribosylamino)pyrimidin-4(3H)-one. GTP + 4 H2O <=> Formate + 2,5-Diamino-6-(5-phospho-D-ribosylamino)pyrimidin-4(3H)-one + 2 Orthophosphate (R00425, EC 3.5.4.25). Catalysed by 3,4-dihydroxy 2-butanone 4-phosphate synthase / GTP cyclohydrolase II: ribA (BN877_I0728).
Step 2: 2,5-Diamino-6-(5-phospho-D-ribosylamino)pyrimidin-4(3H)-one => 5-Amino-6-(5'-phosphoribosylamino)uracil. 2,5-Diamino-6-(5-phospho-D-ribosylamino)pyrimidin-4(3H)-one + H2O <=> 5-Amino-6-(5'-phosphoribosylamino)uracil + Ammonia (R03459, EC 3.5.4.26). Catalysed by diaminohydroxyphosphoribosylaminopyrimidine deaminase / 5-amino-6-(5-phosphoribosylamino)uracil reductase: ribD (BN877_I1162).
Step 3: 5-Amino-6-(5'-phosphoribosylamino)uracil => 5-Amino-6-(5'-phospho-D-ribitylamino)uracil. 5-Amino-6-(5'-phospho-D-ribitylamino)uracil + NADP+ <=> 5-Amino-6-(5'-phosphoribosylamino)uracil + NADPH + H+ (R03458, EC 1.1.1.193). Catalysed by diaminohydroxyphosphoribosylaminopyrimidine deaminase / 5-amino-6-(5-phosphoribosylamino)uracil reductase: ribD.
Step 4: 5-Amino-6-(5'-phospho-D-ribitylamino)uracil => 5-Amino-6-(1-D-ribitylamino)uracil. Reaction R07280.
Step 5: New starting compound: D-Ribulose 5-phosphate => L-3,4-Dihydroxybutan-2-one 4-phosphate. D-Ribulose 5-phosphate <=> L-3,4-Dihydroxybutan-2-one 4-phosphate + Formate (R07281, EC 4.1.99.12). Catalysed by 3,4-dihydroxy 2-butanone 4-phosphate synthase: ribB (BN877_I2005); 3,4-dihydroxy 2-butanone 4-phosphate synthase / GTP cyclohydrolase II: ribA.
Step 6: 5-Amino-6-(1-D-ribitylamino)uracil + L-3,4-Dihydroxybutan-2-one 4-phosphate => 6,7-Dimethyl-8-(D-ribityl)lumazine. 5-Amino-6-(1-D-ribitylamino)uracil + L-3,4-Dihydroxybutan-2-one 4-phosphate <=> 6,7-Dimethyl-8-(D-ribityl)lumazine + 2 H2O + Orthophosphate (R04457, EC 2.5.1.78). Catalysed by 6,7-dimethyl-8-ribityllumazine synthase: ribH (BN877_I1165).
Step 7: 6,7-Dimethyl-8-(D-ribityl)lumazine => Riboflavin. 2 6,7-Dimethyl-8-(D-ribityl)lumazine <=> Riboflavin + 5-Amino-6-(1-D-ribitylamino)uracil (R00066, EC 2.5.1.9). Catalysed by riboflavin synthase: ribC (BN877_I1163).
Step 8: Riboflavin => FMN. ATP + Riboflavin <=> ADP + FMN (R00549, EC 2.7.1.26). Catalysed by riboflavin kinase / FMN adenylyltransferase: ribF (BN877_I0660).
Step 9: FMN => FAD. ATP + FMN <=> Diphosphate + FAD (R00161, EC 2.7.7.2). Catalysed by riboflavin kinase / FMN adenylyltransferase: ribF.

## Pimeloyl-ACP biosynthesis, BioC-BioH pathway, malonyl-ACP => pimeloyl-ACP (module M00572, partly present)
Step 1: Malonyl-[acyl-carrier protein] => Malonyl-[acp] methyl ester. Reaction R09543.
Step 2: Malonyl-[acp] methyl ester => 3-Ketoglutaryl-[acp] methyl ester. Malonyl-[acp] methyl ester + Malonyl-[acyl-carrier protein] <=> 3-Ketoglutaryl-[acp] methyl ester + CO2 + Acyl-carrier protein (R10115, EC 2.3.1.179, 2.3.1.41). Catalysed by 3-oxoacyl-[acyl-carrier-protein] synthase I: fabB (BN877_I0148); 3-oxoacyl-[acyl-carrier-protein] synthase II: fabF1 (BN877_I1086), fabF2 (BN877_I1561), fabF3 (BN877_I1562).
Step 3: 3-Ketoglutaryl-[acp] methyl ester => 3-Hydroxyglutaryl-[acp] methyl ester. 3-Ketoglutaryl-[acp] methyl ester + NADPH + H+ <=> 3-Hydroxyglutaryl-[acp] methyl ester + NADP+ (R10116, EC 1.1.1.100). Catalysed by 3-oxoacyl-[acyl-carrier protein] reductase: BN877_I0976, fabG1 (BN877_I1083), BN877_I2620, BN877_I2628, fabG2 (BN877_II0823), BN877_II0930, BN877_p0081, BN877_p0084, BN877_p0625.
Step 4: 3-Hydroxyglutaryl-[acp] methyl ester => Enoylglutaryl-[acp] methyl ester. 3-Hydroxyglutaryl-[acp] methyl ester <=> Enoylglutaryl-[acp] methyl ester + H2O (R10117, EC 4.2.1.59). Catalysed by 3-hydroxyacyl-[acyl-carrier-protein] dehydratase: fabZ1 (BN877_I1369), fabZ2 (BN877_I1564).
Step 5: Enoylglutaryl-[acp] methyl ester => Glutaryl-[acp] methyl ester. Enoylglutaryl-[acp] methyl ester + NADPH + H+ <=> Glutaryl-[acp] methyl ester + NADP+ (R10118, EC 1.3.1.10). Catalysed by enoyl-[acyl-carrier protein] reductase I: fabI1 (BN877_I0147), fabI2 (BN877_I0733).
